Glycine, serine and threonine metabolism in Saccharomyces cerevisiae S288C
Subsystem of The Consensus Genome-Scale Metabolic Model of Yeast (hongzhonglu/digital_cell_course), a genome-scale metabolic model of Saccharomyces cerevisiae S288C. It holds 23 reactions and 20 genes.

1. aspartate kinase, EC 2.7.2.4
   ATP + L-aspartate → 4-phospho-L-aspartate + ADP  (cytoplasm)
   Genes: HOM3
   Evidence: PMID 9315655
   KEGG R00480; MetaNetX MNXR96085

2. aspartate-semialdehyde dehydrogenase, EC 1.2.1.11
   4-phospho-L-aspartate + H+ + NADPH → L-aspartate 4-semialdehyde + NADP(+) + phosphate  (cytoplasm)
   Genes: HOM2
   Evidence: PMID 2570346
   KEGG R02291; MetaNetX MNXR96039

3. homoserine dehydrogenase (NADH), EC 1.1.1.3
   H+ + L-aspartate 4-semialdehyde + NADH → L-homoserine + NAD  (cytoplasm)
   Genes: HOM6
   Evidence: PMID 8500624, 11341914
   KEGG R01775; MetaNetX MNXR100734

4. homoserine kinase, EC 2.7.1.39
   ATP + L-homoserine → ADP + H+ + O-phospho-L-homoserine  (cytoplasm)
   Genes: THR1
   Evidence: PMID 8973190
   KEGG R01771; MetaNetX MNXR100737

5. threonine synthase, EC 4.2.3.1
   H2O + O-phospho-L-homoserine → L-threonine + phosphate  (cytoplasm)
   Genes: THR4
   Evidence: PMID 8082795
   KEGG R01466; MetaNetX MNXR104846

6. threonine aldolase, EC 4.1.2.48
   L-threonine → acetaldehyde + L-glycine  (cytoplasm)
   Genes: GLY1
   Evidence: PMID 9151955
   KEGG R00751; MetaNetX MNXR104833

7. glycine hydroxymethyltransferase, EC 2.1.2.1
   L-serine + THF ⇌ 5,10-methylenetetrahydrofolate + H2O + L-glycine  (cytoplasm)
   Genes: SHM2
   Evidence: PMID 8852837
   KEGG R00945; MetaNetX MNXR100142
   Note: alternative MetaNetX ID MNXR124474 (PR #220)

8. L-allo-threonine dehydrogenase, EC 1.1.1.381
   L-allothreonine + NADP(+) ⇌ H+ + L-2-amino-3-oxobutanoate + NADPH  (cytoplasm)
   Genes: ORA1
   Evidence: PMID 12535615
   KEGG R10851; MetaNetX MNXR96121

9. glycine C-acetyltransferase
   CoA + L-2-amino-3-oxobutanoate → acetyl-CoA + L-glycine  (cytoplasm)
   Evidence: PMID 3086094
   KEGG R00371; MetaNetX MNXR100313

10. L-2-amino-3-oxobutanoate decarboxylation (spontaneous)
   H+ + L-2-amino-3-oxobutanoate → aminoacetone + CO2  (cytoplasm)
   KEGG R03758; MetaNetX MNXR95851

11. Aminoacetone:oxygen oxidoreductase(deaminating)(flavin-containing)
   aminoacetone + H2O + oxygen → ammonium + hydrogen peroxide + methylglyoxal  (cytoplasm)
   Evidence: PMID 3086094
   KEGG R02529; MetaNetX MNXR95149

12. L-serine dehydrogenase, EC 1.1.1.381
   L-serine + NADP(+) → H+ + L-alpha-formylglycine + NADPH  (cytoplasm)
   Genes: ORA1
   Evidence: PMID 12535615
   KEGG R06126; MetaNetX MNXR101242

13. glycine hydroxymethyltransferase, EC 2.1.2.1
   L-serine + THF ⇌ 5,10-methylenetetrahydrofolate + H2O + L-glycine  (mitochondrion)
   Genes: SHM1
   Evidence: PMID 22672422, 8852837
   KEGG R00945; MetaNetX MNXR100142
   Note: alternative MetaNetX ID MNXR124474 (PR #220)

14. glycine cleavage system, EC 1.4.4.2, 1.8.1.4, 2.1.2.10
   L-glycine + NAD + THF → 5,10-methylenetetrahydrofolate + ammonium + CO2 + NADH  (mitochondrion)
   Genes: GCV3 and GCV1 and LPD1 and GCV2

15. glycine-cleavage complex (lipoamide), EC 1.2.4.2, 1.4.4.2, 1.8.1.4, 2.1.2.10, 2.3.1.61
   dihydrolipoamide + NAD → H+ + lipoamide + NADH  (mitochondrion)
   Genes: (GCV3 and GCV1 and LPD1 and GCV2) or (KGD2 and LPD1 and KGD1)
   KEGG R01698; MetaNetX MNXR100066

16. L-allo-threonine aldolase, EC 4.1.2.48
   L-allothreonine → acetaldehyde + L-glycine  (cytoplasm)
   Genes: GLY1
   Evidence: PMID 9151955
   KEGG R06171; MetaNetX MNXR104834

17. phosphoglycerate dehydrogenase, EC 1.1.1.399, 1.1.1.95
   3-phosphonato-D-glycerate(3-) + NAD → 3-phospho-hydroxypyruvate + H+ + NADH  (cytoplasm)
   Genes: SER3 or SER33
   Evidence: PMID 12525494
   KEGG R01513; MetaNetX MNXR102527

18. phosphoserine transaminase, EC 2.6.1.52
   3-phospho-hydroxypyruvate + L-glutamate → 2-oxoglutarate + 3-phospho-serine  (cytoplasm)
   Genes: SER1
   Evidence: PMID 8017107
   KEGG R04173; MetaNetX MNXR103225

19. phosphoglycerate dehydrogenase, EC 1.1.1.95
   NAD + 2-hydroxyglutarate ⇌ 2-oxoglutarate + H+ + NADH  (cytoplasm)
   Genes: SER33 or SER3
   KEGG R08198; MetaNetX MNXR111769
   Note: metabolites observed in metabolomics data (PR #156)

20. phosphoserine phosphatase (L-serine), EC 3.1.3.3
   3-phospho-serine + H2O → L-serine + phosphate  (cytoplasm)
   Genes: SER2
   Evidence: PMID 1326413
   KEGG R00582; MetaNetX MNXR103260

21. cystathionine beta-synthase, EC 4.2.1.22
   L-homocysteine + L-serine → H2O + L-cystathionine  (cytoplasm)
   Genes: CYS4
   Evidence: PMID 10766767
   KEGG R01290; MetaNetX MNXR97019

22. acid phosphatase / phosphotransferase, EC 3.1.3.-
   H2O + O-phospho-L-threonine → L-threonine + phosphate  (cytoplasm)
   MetaNetX MNXR103332
   Note: added after the Biolog update (PR #149); rhea:30579;O-phospho-L-threonine_P Source

23. D-O-Phosphoserine phosphohydrolase, EC 3.1.3.3
   H2O + O-phosphonatooxy-D-serine(2-) ⇌ phosphate + D-Serine  (cytoplasm)
   KEGG R02853; MetaNetX MNXR103265
   Note: added after the Biolog update (PR #149); rhea:24873;O-phosphonatooxy-D-serine(2-)_P Source